One subsystem of 483.52 (emmamglass/PATHGENN), a genome-scale metabolic model of Neisseria cinerea: 3 reactions and 1 gene.
The model file names no subsystems; reactions are grouped by the subsystem or pathway that their identifiers have in BiGG, VMH, KEGG or MetaCyc, so a group may be only a fragment of its pathway.
Identifiers like png:PNIG_a1597 are KEGG genes, often of other species, which seem to stand in for this genome's matching genes.

1. rxn07804, EC 1.-.-.-
   Trinitrotoluene + 2 NADPH + 2 H+ <=> 4-Hydroxylamino-2,6-dinitrotoluene + H2O + 2 NADP  (cytosol)
   Genes: png:PNIG_a1597

2. rxn07807, EC 1.-.-.-
   2 NADH + 2 H+ + Trinitrotoluene <=> H2O + 2 NAD + 4-Hydroxylamino-2,6-dinitrotoluene  (cytosol)
   Genes: png:PNIG_a1597

3. rxn07832, EC 1.-.-.-
   2 NADH + 2 H+ + Trinitrotoluene <=> 2-Hydroxylamino-4,6-dinitrotoluene + H2O + 2 NAD  (cytosol)
   Genes: png:PNIG_a1597

Subsystem: Nitrotoluene degradation